NT5040 (franciscozorrilla/melanie_screen_GEMs): Fatty acid synthesis
Organism: an organism or community that the file does not name
13 reactions and 5 genes.
The model file names no subsystems; reactions are grouped by the subsystem or pathway that their identifiers have in BiGG, VMH, KEGG or MetaCyc, so a group may be only a fragment of its pathway.

reaction | equation | compartment | EC | gene rule | PMID
Fatty acid biosynthesis (n-C10:0) | Acetoacetyl-ACP + 11 H+ + 3 Malonyl-[acyl-carrier protein] + 8 NADPH -> 3 Acyl carrier protein + 3 CO2 + Decanoyl-ACP (n-C10:0ACP) + 4 H2O + 8 NADP+ | cytosol | - | NZ_DS499546_1_43 | -
Fatty acid biosynthesis (n-C12:0) | Decanoyl-ACP (n-C10:0ACP) + 3 H+ + Malonyl-[acyl-carrier protein] + 2 NADPH -> Acyl carrier protein + CO2 + Dodecanoyl-ACP (n-C12:0ACP) + H2O + 2 NADP+ | cytosol | - | NZ_DS499546_1_43 | -
Fatty acid biosynthesis (n-C14:0) | Dodecanoyl-ACP (n-C12:0ACP) + 3 H+ + Malonyl-[acyl-carrier protein] + 2 NADPH -> Acyl carrier protein + CO2 + H2O + Myristoyl-ACP (n-C14:0ACP) + 2 NADP+ | cytosol | - | NZ_DS499546_1_43 | -
Fatty acid biosynthesis (n-C16:0) | 3 H+ + Malonyl-[acyl-carrier protein] + Myristoyl-ACP (n-C14:0ACP) + 2 NADPH -> Acyl carrier protein + CO2 + H2O + 2 NADP+ + Palmitoyl-ACP (n-C16:0ACP) | cytosol | - | NZ_DS499546_1_43 | -
Fatty acid biosynthesis (n-C18:0) | 3 H+ + Malonyl-[acyl-carrier protein] + 2 NADPH + Palmitoyl-ACP (n-C16:0ACP) -> Acyl carrier protein + CO2 + H2O + 2 NADP+ + Octadecanoyl-ACP (n-C18:0ACP) | cytosol | - | NZ_DS499546_1_43 | -
Fatty acid biosynthesis (n-C18:1) | 2 H+ + Malonyl-[acyl-carrier protein] + NADPH + Palmitoyl-ACP (n-C16:0ACP) -> Acyl carrier protein + CO2 + H2O + NADP+ + Cis-octadec-11-enoyl-[acyl-carrier protein] (n-C18:1) | cytosol | - | NZ_DS499546_1_43 | -
KAS HP2 | 2 H+ + Malonyl-[acyl-carrier protein] + NADPH + Palmitoyl-ACP (n-C16:0ACP) -> (R)-3-Hydroxyoctadecanoyl-[acyl-carrier protein] + Acyl carrier protein + CO2 + NADP+ | cytosol | - | NZ_DS499546_1_43 | -
Fatty acid biosynthesis (n-C16:1) | 2 H+ + Malonyl-[acyl-carrier protein] + Myristoyl-ACP (n-C14:0ACP) + NADPH -> Acyl carrier protein + CO2 + H2O + Cis-hexadec-9-enoyl-[acyl-carrier protein] (n-C16:1) + NADP+ | cytosol | - | NZ_DS499546_1_43 | -
KAS HP | 2 H+ + Malonyl-[acyl-carrier protein] + Myristoyl-ACP (n-C14:0ACP) + NADPH -> R-3-hydroxypalmitoyl-[acyl-carrier protein] + Acyl carrier protein + CO2 + NADP+ | cytosol | - | NZ_DS499546_1_43 | -
Fatty acid biosynthesis (n-C14:1) | Dodecanoyl-ACP (n-C12:0ACP) + 2 H+ + Malonyl-[acyl-carrier protein] + NADPH -> Acyl carrier protein + CO2 + H2O + NADP+ + Cis-tetradec-7-enoyl-[acyl-carrier protein] (n-C14:1) | cytosol | - | NZ_DS499546_1_43 | -
B-ketoacyl synthetase (octadecanoate) | Acetyl-CoA + 23 H+ + 8 Malonyl-CoA + 16 NADPH -> 8 CO2 + 9 CoA + 7 H2O + 16 NADP+ + Octadecanoate (n-C18:0) | cytosol | 2.3.1.41 | NZ_DS499546_1_44 or (NZ_DS499546_1_40 and NZ_DS499546_1_41 and NZ_DS499546_1_43 and NZ_DS499546_1_44) or (NZ_DS499546_1_40 and NZ_DS499546_1_43 and NZ_DS499546_1_44 and NZ_DS499546_1_46) | -
B-ketoacyl synthetase (n-C18:1) | Acetyl-CoA + 22 H+ + 8 Malonyl-CoA + 15 NADPH -> 8 CO2 + 9 CoA + 7 H2O + 15 NADP+ + Octadecenoate (n-C18:1) | cytosol | - | NZ_DS499546_1_44 or (NZ_DS499546_1_40 and NZ_DS499546_1_41 and NZ_DS499546_1_43 and NZ_DS499546_1_44) or (NZ_DS499546_1_40 and NZ_DS499546_1_43 and NZ_DS499546_1_44 and NZ_DS499546_1_46) | -
B-ketoacyl synthetase (n-C16:1) | Acetyl-CoA + 19 H+ + 7 Malonyl-CoA + 13 NADPH -> 7 CO2 + 8 CoA + 6 H2O + Hexadecenoate (n-C16:1) + 13 NADP+ | cytosol | - | NZ_DS499546_1_44 or (NZ_DS499546_1_40 and NZ_DS499546_1_41 and NZ_DS499546_1_43 and NZ_DS499546_1_44) or (NZ_DS499546_1_40 and NZ_DS499546_1_43 and NZ_DS499546_1_44 and NZ_DS499546_1_46) | -